Drug metabolism in Escherichia coli O104 H4 str Ec11 4988
Subsystem of AGORA2 Escherichia coli O104 H4 str Ec11 4988, a genome-scale metabolic model of Escherichia coli O104 H4 str Ec11 4988, version 2.01. It holds 185 reactions and 4 genes.

1. 1-hydroxy S-ibuprofen beta-glucuronidase (1HIBUP_S_GLCAASE)
   1-hydroxy S-ibuprofen-glucuronide + H2O → 1-hydroxy S-ibuprofen + D-glucuronate + H+  (cytosol)
   Genes: 1240764.3.1694_56.peg

2. 1-OH-midazolam-glucuronide beta-glucuronidase (1HMDGLUC_GLCAASE)
   1-OH-midazolam-glucuronide + H2O → 1-OH-midazolam + D-glucuronate  (cytosol)
   Genes: 1240764.3.1694_56.peg

3. 2-hydroxy-atorvastatin-acyl-glucuronide beta-glucuronidase (2HATVACIDGLUC_GLCAASE)
   2-hydroxy-atorvastatin-acyl-glucuronide + H2O → 2-hydroxy-atorvastatin-acid / ortho-hydroxy-atorvastatin acid + D-glucuronate + H+  (cytosol)
   Genes: 1240764.3.1694_56.peg

4. 2-hydroxy-atorvastatin-lactone-glucuronide beta-glucuronidase (2HATVLACGLUC_GLCAASE)
   2-hydroxy-atorvastatin-lactone-glucuronide + H2O → 2-hydroxy-atorvastatin-lactone / ortho-hydroxy-atorvastatin lactone + D-glucuronate  (cytosol)
   Genes: 1240764.3.1694_56.peg

5. 2-hydroxy-S-ibuprofen beta-glucuronidase (2HIBUP_S_GLCAASE)
   2-hydroxy S-ibuprofen-glucuronide + H2O → 2-hydroxy-S-ibuprofen + D-glucuronate + H+  (cytosol)
   Genes: 1240764.3.1694_56.peg

6. 2-Hydroxy Carbamazepine Glucuronide beta-glucuronidase (2OH_CBZ_GLC_GLCAASE)
   2-Hydroxy Carbamazepine Glucuronide + H2O → 2-Hydroxycarbamazepine + D-glucuronate  (cytosol)
   Genes: 1240764.3.1694_56.peg

7. 2-Hydroxymetronidazole Glucuronide beta-glucuronidase (2OH_MTZ_GLC_GLCAASE)
   2-Hydroxymetronidazole Glucuronide + H2O → 2-Hydroxymetronidazole + D-glucuronate  (cytosol)
   Genes: 1240764.3.1694_56.peg

8. 3-hydroxy S-ibuprofen beta-glucuronidase (3HIBUP_S_GLCAASE)
   3-hydroxy S-ibuprofen-glucuronide + H2O → 3-hydroxy S-ibuprofen + D-glucuronate + H+  (cytosol)
   Genes: 1240764.3.1694_56.peg

9. 3-Hydroxy Carbamazepine Glucuronide beta-glucuronidase (3OH_CBZ_GLC_GLCAASE)
   3-Hydroxy Carbamazepine Glucuronide + H2O → 3-Hydroxycarbamazepine + D-glucuronate  (cytosol)
   Genes: 1240764.3.1694_56.peg

10. 3-Hydroxydesloratadine Glucuronide beta-glucuronidase (3OH_DLOR_GLC_GLCAASE)
   3-Hydroxydesloratadine Glucuronide + H2O → 3-Hydroxydesloratadine + D-glucuronate  (cytosol)
   Genes: 1240764.3.1694_56.peg

11. 3-Hydroxy N-Desethylamiodarone Glucuronide (3-Hydroxy_MDEA_Glc) (M15) beta-glucuronidase (3OH_MDEA_GLC_GLCAASE)
   3-Hydroxy N-Desethylamiodarone Glucuronide (3-Hydroxy_MDEA_Glc) (M15) + H2O → 3-Hydroxy N-Desethylamiodarone (3-Hydroxy_MDEA) (M8) + D-glucuronate  (cytosol)
   Genes: 1240764.3.1694_56.peg

12. 3-Hydroxymorphinan O-Glucuronide beta-glucuronidase (3OH_MXN_GLC_GLCAASE)
   3-Hydroxymorphinan O-Glucuronide + H2O → 3-Hydroxymorphinan + D-glucuronate  (cytosol)
   Genes: 1240764.3.1694_56.peg

13. 4-Dehydroxytempol 1-O-Glucuronide beta-glucuronidase (4DH_TPNO_1GLC_GLCAASE)
   4-Dehydroxytempol 1-O-Glucuronide + H2O → 4-Dehydroxytempol + D-glucuronate + H+  (cytosol)
   Genes: 1240764.3.1694_56.peg

14. 4-OH-midazolam-glucuronide beta-glucuronidase (4HMDGLUC_GLCAASE)
   4-OH-midazolam-glucuronide + H2O → 4-OH-midazolam + D-glucuronate  (cytosol)
   Genes: 1240764.3.1694_56.peg

15. 4-Hydroxydiclofenac Glucuronide beta-glucuronidase (4OH_DCF_GLC_GLCAASE)
   4-Hydroxydiclofenac Glucuronide + H2O → 4-Hydroxydiclofenac + D-glucuronate + H+  (cytosol)
   Genes: 1240764.3.1694_56.peg

16. 4-Hydroxybenzyl Ketoprofen Glucuronide beta-glucuronidase (4OH_KP_GLC_GLCAASE)
   4-Hydroxybenzyl Ketoprofen Glucuronide + H2O → 4-Hydroxybenzyl Ketoprofen + D-glucuronate + H+  (cytosol)
   Genes: 1240764.3.1694_56.peg

17. 4-Hydroxy Levamisole Glucuronide beta-glucuronidase (4OH_LEVOLE_GLC_GLCAASE)
   4-Hydroxy Levamisole Glucuronide + H2O → 4-Hydroxy Levamisole (M1) + D-glucuronate  (cytosol)
   Genes: 1240764.3.1694_56.peg

18. 4-Hydroxymethamphetamine Glucuronide beta-glucuronidase (4OH_METH_GLC_GLCAASE)
   4-Hydroxymethamphetamine Glucuronide + H2O → 4-Hydroxymethamphetamine + D-glucuronate + H+  (cytosol)
   Genes: 1240764.3.1694_56.peg

19. 4-Hydroxypropranolol Glucuronide beta-glucuronidase (4OH_PROPL_GLC_GLCAASE)
   4-Hydroxypropranolol Glucuronide + H2O → 4-Hydroxypropanolol + D-glucuronate  (cytosol)
   Genes: 1240764.3.1694_56.peg

20. 4-Hydroxy Triazolam Glucuronide beta-glucuronidase (4OH_TRZ_GLC_GLCAASE)
   4-Hydroxy Triazolam Glucuronide + H2O → 4-Hydroxytriazolam + D-glucuronate  (cytosol)
   Genes: 1240764.3.1694_56.peg

21. 4-Hydroxyvoriconazole Glucuronide beta-glucuronidase (4OH_VCZ_GLC_GLCAASE)
   4-Hydroxyvoriconazole Glucuronide + H2O → 4-Hydroxyvoriconazole + D-glucuronate + H+  (cytosol)
   Genes: 1240764.3.1694_56.peg

22. Dihydrouracil Dehydrogenase (NADP) (5,6-dihydro-fluorouracil) (56DFURADH)
   5,6-Dihydro-5-fluorouracil + NADP+ ⇌ 5-Fluorouracil + H+ + NADPH  (cytosol)
   Genes: 1240764.3.2377_36.peg

23. 5-hydroxy-fluvastatin-glucuronide beta-glucuronidase (5OHFVSGLU_GLCAASE)
   5-hydroxy-fluvastatin-glucuronide + H2O → 5-hydroxy-fluvastatin + D-glucuronate  (cytosol)
   Genes: 1240764.3.1694_56.peg

24. 5-Hydroxy-Sulfapyridine-O-Glucuronide beta-glucuronidase (5OH_SULFP_GLC_GLCAASE)
   5-Hydroxy-Sulfapyridine-O-Glucuronide + H2O → 5-Hydroxy-Sulfapyridine + D-glucuronate + H+  (cytosol)
   Genes: 1240764.3.1694_56.peg

25. 6-beta-OH-gliclazide-glucuronide beta-glucuronidase (6BHGLZGLC_GLCAASE)
   6-beta-OH-gliclazide-glucuronide + H2O → 6-beta-OH-gliclazide + D-glucuronate  (cytosol)
   Genes: 1240764.3.1694_56.peg

26. 6-hydroxy-fluvastatin-glucuronide beta-glucuronidase (6OHFVSGLU_GLCAASE)
   6-hydroxy-fluvastatin-glucuronide + H2O → 6-hydroxy-fluvastatin + D-glucuronate  (cytosol)
   Genes: 1240764.3.1694_56.peg

27. 7-beta-OH-gliclazide beta-glucuronidase (7BHGLZ_GLCAASE)
   7-beta-OH-gliclazide-glucuronide + H2O → 7-beta-OH-gliclazide + D-glucuronate  (cytosol)
   Genes: 1240764.3.1694_56.peg

28. 7-hydroxy-Efavirenz Glucuronide beta-glucuronidase (7OH_EFV_GLC_GLCAASE)
   7-hydroxy-Efavirenz Glucuronide + H2O → 7-hydroxy-Efavirenz + D-glucuronate + H+  (cytosol)
   Genes: 1240764.3.1694_56.peg

29. 8 14-Dihydroxyefavirenz Glucuronide beta-glucuronidase (814DIOH_EFV_GLC_GLCAASE)
   8,14-Dihydroxyefavirenz Glucuronide + H2O → 8,14-Dihydroxyefavirenz + D-glucuronate + H+  (cytosol)
   Genes: 1240764.3.1694_56.peg

30. 8-hydroxy-Efavirenz Glucuronide beta-glucuronidase (8OH_EFV_GLC_GLCAASE)
   8-hydroxy-Efavirenz Glucuronide + H2O → 8-hydroxy-Efavirenz + D-glucuronate + H+  (cytosol)
   Genes: 1240764.3.1694_56.peg

31. 5-aminosalicylic acid acetylation (AC5ASAc)
   5-Aminosalicylic Acid (Mesalamine) + Acetyl-CoA → N-Acetyl-5-Aminosalicylic Acid + CoA  (cytosol)
   Genes: 1240764.3.1504_48.peg

32. Acetaminophen glucuronide beta-glucuronidase (ACMPGLU_GLCAASE)
   Acetaminophen glucuronide + H2O → acetaminophen/ paracetamol + D-glucuronate  (cytosol)
   Genes: 1240764.3.1694_56.peg

33. Acetaminophen Glucuronide beta-glucuronidase (ACMP_GLC_GLCAASE)
   Acetaminophen Glucuronide + H2O → acetaminophen/ paracetamol + D-glucuronate  (cytosol)
   Genes: 1240764.3.1694_56.peg

34. Acetyl 4-Aminobenzoylglycine Glucuronide beta-glucuronidase (AC_AMN_B_GLY_GLC_GLCAASE)
   Acetyl 4-Aminobenzoylglycine Glucuronide + H2O → Acetyl 4-Aminobenzoylglycine + D-glucuronate  (cytosol)
   Genes: 1240764.3.1694_56.peg

35. Glycerone Phosphate Phosphohydrolase (Fostamatinib), periplasmatic (ALKP_R788epp)
   O2 [periplasm] + R788 (Fostamatinib) [periplasm] → CO2 [periplasm] + H+ [cytosol] + phosphate [cytosol] + R406 [periplasm]

36. 4-Hydroxyalprazolam Glucuronide beta-glucuronidase (ALPZ_4OH_GLC_GLCAASE)
   4-Hydroxyalprazolam Glucuronide + H2O → 4-Hydroxyalprazolam + D-glucuronate  (cytosol)
   Genes: 1240764.3.1694_56.peg

37. Alpha-Hydroxyalprazolam Glucuronide beta-glucuronidase (ALPZ_AOH_GLC_GLCAASE)
   Alpha-Hydroxyalprazolam Glucuronide + H2O → Alpha-Hydroxyalprazolam + D-glucuronate  (cytosol)
   Genes: 1240764.3.1694_56.peg

38. Desmethylalfentanil Glucuronide (AM14 Glucuronide) beta-glucuronidase (AM14_GLC_GLCAASE)
   Desmethylalfentanil Glucuronide (AM14 Glucuronide) + H2O → Desmethylalfentanil (AM14) + D-glucuronate + H+  (cytosol)
   Genes: 1240764.3.1694_56.peg

39. AM1c-glucuronide (cyclosporine) beta-glucuronidase (AM1CGLC_GLCAASE)
   AM1c-glucuronide (cyclosporine) + H2O → AM1c (cyclosporine) + D-glucuronate  (cytosol)
   Genes: 1240764.3.1694_56.peg

40. N-(4-Hydroxyphenyl)Propanamide Glucuronide (AM5 Glucuronide) beta-glucuronidase (AM5_GLC_GLCAASE)
   N-(4-Hydroxyphenyl)Propanamide Glucuronide (AM5 Glucuronide) + H2O → N-(4-Hydroxyphenyl)Propanamide (AM5) + D-glucuronate + H+  (cytosol)
   Genes: 1240764.3.1694_56.peg

41. Desmethylnoralfentanil Glucuronide (AM6 Glucuronide) beta-glucuronidase (AM6_GLC_GLCAASE)
   Desmethylnoralfentanil Glucuronide (AM6 Glucuronide) + H2O → Desmethylnoralfentanil (AM6) + D-glucuronate + H+  (cytosol)
   Genes: 1240764.3.1694_56.peg

42. Carboxylamiodarone Glucuronide (M19) beta-glucuronidase (AMIO_C_GLC_GLCAASE)
   Carboxylamiodarone Glucuronide (M19) + H2O → Carboxylamiodarone (M12) + D-glucuronate + H+  (cytosol)
   Genes: 1240764.3.1694_56.peg

43. Amiodarone Glucuronide (M16) beta-glucuronidase (AMIO_GLC_GLCAASE)
   Amiodarone Glucuronide (M16) + H2O → Amiodarone + D-glucuronate + H+  (cytosol)
   Genes: 1240764.3.1694_56.peg

44. Amantadine M6 Glucuronide beta-glucuronidase (AMNTD_M6_GLC_GLCAASE)
   Amantadine M6 Glucuronide + H2O → Oxidation Product Of M3 M6 + D-glucuronate  (cytosol)
   Genes: 1240764.3.1694_56.peg

45. 4-Aminobenzoylglycine Glucuronide beta-glucuronidase (AMN_B_GLY_GLC_GLCAASE)
   4-Aminobenzoylglycine Glucuronide + H2O → 4-Aminobenzoylglycine + D-glucuronate  (cytosol)
   Genes: 1240764.3.1694_56.peg

46. atorvastatin-acyl-glucuronide / G2 beta-glucuronidase (ATVACYLGLUC_GLCAASE)
   atorvastatin-acyl-glucuronide / G2 → atorvastatin-lactone + D-glucuronate  (cytosol)
   Genes: 1240764.3.1694_56.peg

47. atorvastatin-ether-glucuronide -G1 beta-glucuronidase (ATVETHGLUC_GLCAASE)
   atorvastatin-ether-glucuronide -G1 + 2 H2O → atorvastatin-acid + 2 D-glucuronate  (cytosol)
   Genes: 1240764.3.1694_56.peg

48. atorvastatin-lactone-ether-glucuronide / G3 beta-glucuronidase (ATVLACGLUC_GLCAASE)
   atorvastatin-lactone-ether-glucuronide / G3 + H2O → atorvastatin-lactone + D-glucuronate  (cytosol)
   Genes: 1240764.3.1694_56.peg

49. Bis-(P-Hydroxy-Phenyl)-Pyridyl-2-Methane Glucuronide beta-glucuronidase (BHPM_GLC_GLCAASE)
   Bis-(P-Hydroxy-Phenyl)-Pyridyl-2-Methane Glucuronide + H2O → (Bis-(P-Hydroxyphenyl)-Pyridyl-2-Methane + D-glucuronate + H+  (cytosol)
   Genes: 1240764.3.1694_56.peg

50. BILR M10 beta-glucuronidase (BILR_M10_GLCAASE)
   BILR M10 + H2O → BILR 355 + D-glucuronate + H+  (cytosol)
   Genes: 1240764.3.1694_56.peg

51. BILR M12 beta-glucuronidase (BILR_M12_GLCAASE)
   BILR M12 + H2O → BILR M7 + D-glucuronate + H+  (cytosol)
   Genes: 1240764.3.1694_56.peg

52. BILR M15 beta-glucuronidase (BILR_M15_GLCAASE)
   BILR M15 + H2O → BILR M14 + D-glucuronate + H+  (cytosol)
   Genes: 1240764.3.1694_56.peg

53. BILR M16 beta-glucuronidase (BILR_M16_GLCAASE)
   BILR M16 + H2O → BILR 355 + D-glucuronate + H+  (cytosol)
   Genes: 1240764.3.1694_56.peg

54. Bosentan Glucuronide beta-glucuronidase (BSN_GLC_GLCAASE)
   Bosentan Glucuronide + H2O → Bosentan + D-glucuronate + H+  (cytosol)
   Genes: 1240764.3.1694_56.peg

55. Benzoic Acid Glucuronide beta-glucuronidase (BZ_GLC_GLCAASE)
   Benzoic Acid Glucuronide + H2O → benzoate + D-glucuronate + H+  (cytosol)
   Genes: 1240764.3.1694_56.peg

56. Chloramphenicol Microbiota nitroreduction, periplasmatic (CAP_NRepp)
   Chloramphenicol [periplasm] + H+ [cytosol] + NADPH [cytosol] ⇌ H2O [cytosol] + NADP+ [cytosol] + Nitrosochloramphenicol [periplasm]

57. S-carboxy ibuprofen beta-glucuronidase (CARIBUP_S_GLCAASE)
   S-carboxy ibuprofen glucuronide + H2O → S-carboxy ibuprofen + D-glucuronate + H+  (cytosol)
   Genes: 1240764.3.1694_56.peg

58. Carbamazepine Glucuronide beta-glucuronidase (CBZ_GLC_GLCAASE)
   Carbamazepine Glucuronide + H2O → Carbamazepine + D-glucuronate  (cytosol)
   Genes: 1240764.3.1694_56.peg

59. Cytochrome Cbb3 oxidase (Ubiquinol), periplasmatic (CCOuqpp)
   4 H+ [cytosol] + 0.5 O2 [cytosol] + Ubiquinol-8 [cytosol] → H2O [cytosol] + 4 H+ [periplasm] + Ubiquinone-8 [cytosol]

60. CD6168 Glucuronide beta-glucuronidase (CD6168_GLC_GLCAASE)
   CD6168 Glucuronide + H2O → CD6168 + D-glucuronate + 2 H+  (cytosol)
   Genes: 1240764.3.1694_56.peg

61. Chloramphenicol 3-Glucuronide beta-glucuronidase (CHLPHNCL_GLC_GLCAASE)
   Chloramphenicol 3-Glucuronide + H2O → Chloramphenicol + D-glucuronate  (cytosol)
   Genes: 1240764.3.1694_56.peg

62. Carboxycelecoxib Glucuronide beta-glucuronidase (CLCXB_C_GLC_GLCAASE)
   Carboxycelecoxib Glucuronide + H2O → Carboxycelecoxib + D-glucuronate + H+  (cytosol)
   Genes: 1240764.3.1694_56.peg

63. Celecoxib Glucuronide beta-glucuronidase (CLCXB_GLC_GLCAASE)
   Celecoxib Glucuronide + H2O → Celecoxib + D-glucuronate  (cytosol)
   Genes: 1240764.3.1694_56.peg

64. Clopidogrel Acyl-Beta-D-Glucuronide beta-glucuronidase (CLOBI_GLC_GLCAASE)
   Clopidogrel Acyl-Beta-D-Glucuronide + H2O → Clopidogrel Carboxylic Acid + D-glucuronate  (cytosol)
   Genes: 1240764.3.1694_56.peg

65. cerivastatin-M1-glucuronide beta-glucuronidase (CVM1GLUC_GLCAASE)
   cerivastatin-M1-glucuronide + H2O → cerivastatin-M1 + D-glucuronate  (cytosol)
   Genes: 1240764.3.1694_56.peg

66. cerivastatin-M23-glucuronide beta-glucuronidase (CVM23GLUC_GLCAASE)
   cerivastatin-M23-glucuronide + H2O → cerivastatin-M23 + D-glucuronate  (cytosol)
   Genes: 1240764.3.1694_56.peg

67. Clonazepam Microbiota nitroreduction, periplasmatic (CZP_NRepp)
   Clonazepam [periplasm] + 3 H+ [cytosol] + 3 NADPH [cytosol] ⇌ 7-Aminoclonazepam [periplasm] + 2 H2O [cytosol] + 3 NADP+ [cytosol]

68. Deaminated Amiodarone Glucuronide (M14) beta-glucuronidase (DAA_GLC_GLCAASE)
   Deaminated Amiodarone Glucuronide (M14) + H2O → Deaminated Amiodarone (M5) + D-glucuronate  (cytosol)
   Genes: 1240764.3.1694_56.peg

69. Diclofenac Acyl Glucuronide beta-glucuronidase (DCF_GLC_GLCAASE)
   Diclofenac Acyl Glucuronide + H2O → Diclofenac + D-glucuronate + H+  (cytosol)
   Genes: 1240764.3.1694_56.peg

70. Di-N-Desethylamiodarone Glucuronide Conjugate (DDEA_Glc) beta-glucuronidase (DDEA_GLC_GLCAASE)
   Di-N-Desethylamiodarone Glucuronide Conjugate (DDEA_Glc) + H2O → Di-N-Desethylamiodarone (DDEA) + D-glucuronate  (cytosol)
   Genes: 1240764.3.1694_56.peg

71. Desmethylastemozole Glucuronide beta-glucuronidase (DES_ASTZL_GLC_GLCAASE)
   Desmethylastemozole Glucuronide + H2O → Desmethylastemizole + D-glucuronate  (cytosol)
   Genes: 1240764.3.1694_56.peg

72. Digoxin 16-Glucuronide beta-glucuronidase (DIGOXIN_GLC_GLCAASE)
   Digoxin 16-Glucuronide + H2O → Digoxin + D-glucuronate + H+  (cytosol)
   Genes: 1240764.3.1694_56.peg

73. Deleobuvir Glucuronide beta-glucuronidase (DLB_GLC_GLCAASE)
   Deleobuvir Glucuronide + H2O → Deleobuvir + D-glucuronate + 2 H+  (cytosol)
   Genes: 1240764.3.1694_56.peg

74. Donepezil Metabolite M11 beta-glucuronidase (DNPZ_M11_GLCAASE)
   Donepezil Metabolite M11 + H2O → 6-O-Desmethyldonepezil + D-glucuronate  (cytosol)
   Genes: 1240764.3.1694_56.peg

75. Donepezil Metabolite M12 beta-glucuronidase (DNPZ_M12_GLCAASE)
   Donepezil Metabolite M12 + H2O → 5-O-Desmethyl Donepezil + D-glucuronate  (cytosol)
   Genes: 1240764.3.1694_56.peg

76. Donepezil Metabolite M13 beta-glucuronidase (DNPZ_M13_GLCAASE)
   Donepezil Metabolite M13 + H2O → Donepezil Metabolite M9 + D-glucuronate  (cytosol)
   Genes: 1240764.3.1694_56.peg

77. Donepezil Metabolite M14 beta-glucuronidase (DNPZ_M14_GLCAASE)
   Donepezil Metabolite M14 + H2O → Donepezil Metabolite M9 + D-glucuronate  (cytosol)
   Genes: 1240764.3.1694_56.peg

78. Etravarine Dihydroxylated Glucuronide beta-glucuronidase (DOH_ETR_GLC_GLCAASE)
   Etravarine Dihydroxylated Glucuronide + H2O → Etravarine Dihydroxylated (M4, M5, M6) + D-glucuronate + H+  (cytosol)
   Genes: 1240764.3.1694_56.peg

79. Dihydroxyvoriconazole Glucuronide beta-glucuronidase (DOH_VCZ_GLC_GLCAASE)
   Dihydroxyvoriconazole Glucuronide + H2O → Dihydroxyvoriconazole + D-glucuronate + H+  (cytosol)
   Genes: 1240764.3.1694_56.peg

80. Dextrorphan O-Glucuronide beta-glucuronidase (DXO_GLC_GLCAASE)
   Dextrorphan O-Glucuronide + H2O → Dextrorphan + D-glucuronate + H+  (cytosol)
   Genes: 1240764.3.1694_56.peg

81. Efavirenz Glucuronide beta-glucuronidase (EFV_GLC_GLCAASE)
   Efavirenz Glucuronide + H2O → Efavirenz + D-glucuronate + H+  (cytosol)
   Genes: 1240764.3.1694_56.peg

82. Eltrombopag Glucuronide (M2) beta-glucuronidase (ELTR_GLC_GLCAASE)
   Eltrombopag Glucuronide (M2) + H2O → Eltrombopag + D-glucuronate + H+  (cytosol)
   Genes: 1240764.3.1694_56.peg

83. Eltrombopag M4 (Glucuronide Conjugate) beta-glucuronidase (ELTR_M4_GLCAASE)
   Eltrombopag M4 (Glucuronide Conjugate) + H2O → D-glucuronate + H+ + Sb_Y (Intermediate Of M4)  (cytosol)
   Genes: 1240764.3.1694_56.peg

84. Estradiol-17-glucuronide beta-glucuronidase (ESTRADIOLGLC_GLCAASE)
   17beta-estradiol 3-glucosiduronic acid + H2O → Estradiol c + D-glucuronate + H+  (cytosol)
   Genes: 1240764.3.1694_56.peg

85. Estriol-16-glucuronide beta-glucuronidase (ESTRIOLGLC_GLCAASE)
   16-Glucuronide-estriol + H2O → Estriol c + D-glucuronate + H+  (cytosol)
   Genes: 1240764.3.1694_56.peg

86. Estrone-3-glucuronide beta-glucuronidase (ESTRONEGLC_GLCAASE)
   estrone 3-glucosiduronic acid + H2O → Estrone cytosol + D-glucuronate + H+  (cytosol)
   Genes: 1240764.3.1694_56.peg

87. Ezetimibe Glucuronide beta-glucuronidase (EZTMB_GLC_GLCAASE)
   Ezetimibe Glucuronide + H2O → Ezetimibe + D-glucuronate  (cytosol)
   Genes: 1240764.3.1694_56.peg

88. Cytosine Deaminase (5-Fluorocytosine) (FCSND)
   5-Fluorocytosine + H2O + H+ → 5-Fluorouracil + Ammonium  (cytosol)
   Genes: 1240764.3.122.peg

89. Cytosine Deaminase (5-Fluorocytosine), periplasmatic (FCSNDepp)
   5-Fluorocytosine + H2O + H+ → 5-Fluorouracil + Ammonium  (periplasm)

90. fluvstatin-glucuronide beta-glucuronidase (FVSGLUC_GLCAASE)
   fluvstatin-glucuronide + H2O → fluvastatin + D-glucuronate  (cytosol)
   Genes: 1240764.3.1694_56.peg

91. des-isopropyl-dihydro-fluvastatin-tetranor-glucuronide beta-glucuronidase (FVSTETGLU_GLCAASE)
   des-isopropyl-dihydro-fluvastatin-tetranor-glucuronide + H2O → des-isopropyl-dihydro-fluvastatin-tetranor + D-glucuronate  (cytosol)
   Genes: 1240764.3.1694_56.peg

92. Galantamine Glucuronide beta-glucuronidase (GLTMN_GLC_GLCAASE)
   Galantamine Glucuronide + H2O → D-glucuronate + Galantamine  (cytosol)
   Genes: 1240764.3.1694_56.peg

93. Gemfibrozil 1-O-Beta-Glucuronide beta-glucuronidase (GMFL_GLC_GLCAASE)
   Gemfibrozil 1-O-Beta-Glucuronide + H2O → D-glucuronate + Gemfibrozil + H+  (cytosol)
   Genes: 1240764.3.1694_56.peg

94. M3 Glucuronide beta-glucuronidase (GMFL_MIII_GLC_GLCAASE)
   M3 Glucuronide + H2O → D-glucuronate + Gemfibrozil M3 (Benzoic Acid Metabolite) + H+  (cytosol)
   Genes: 1240764.3.1694_56.peg

95. M2 Glucuronide beta-glucuronidase (GMFL_MII_GLC_GLCAASE)
   M2 Glucuronide + H2O → D-glucuronate + Gemfibrozil M2 (Benzyl Alcohol Metabolite) + H+  (cytosol)
   Genes: 1240764.3.1694_56.peg

96. M1 Glucuronide beta-glucuronidase (GMFL_MI_GLC_GLCAASE)
   M1 Glucuronide + H2O → D-glucuronate + Gemfibrozil M1 (4-Ring Hydroxylated Metabolite) + H+  (cytosol)
   Genes: 1240764.3.1694_56.peg

97. glucuronide-thiomethyl-acetaminophen conjugate beta-glucuronidase (GTACMP_GLCAASE)
   glucuronide-thiomethyl-acetaminophen conjugate + H2O → D-glucuronate + thiomethyl-conjugate-acetaminophen  (cytosol)
   Genes: 1240764.3.1694_56.peg

98. H+/K+ Gastric/Non-Gastric P-ATPase And ABC ATPase, periplasmatic (HKtpp), EC 3.6.3.10, 3.6.3.12
   ATP [cytosol] + H2O [cytosol] + potassium [periplasm] → ADP [cytosol] + H+ [periplasm] + potassium [cytosol] + phosphate [cytosol]

99. Hesperetin 3 7-Diglucuronide beta-glucuronidase (HST_37_DIGLC_GLCAASE)
   H2O + Hesperetin 3,7-Diglucuronide → D-glucuronate + Hesperetin 7-O-Glucuronide (Aglycone Of Hesperidin)  (cytosol)
   Genes: 1240764.3.1694_56.peg

100. Hesperetin 7-O-Glucuronide (Aglycone Of Hesperidin) beta-glucuronidase (HST_7_GLC_GLCAASE)
   H2O + Hesperetin 7-O-Glucuronide (Aglycone Of Hesperidin) → D-glucuronate + Hesperetin  (cytosol)
   Genes: 1240764.3.1694_56.peg

101. Hesperetin 3 7-Diglucuronide beta-glucuronidase (HST_37_DIGLC_GLCAASE2)
   H2O + Hesperetin 3,7-Diglucuronide → D-glucuronate + Hesperetin 3-O-Glucuronide (Aglycone Of Hesperidin)  (cytosol)
   Genes: 1240764.3.1694_56.peg

102. Hesperetin 3-O-Glucuronide (Aglycone Of Hesperidin) beta-glucuronidase (HST_3_GLC_GLCAASE)
   H2O + Hesperetin 3-O-Glucuronide (Aglycone Of Hesperidin) → D-glucuronate + Hesperetin  (cytosol)
   Genes: 1240764.3.1694_56.peg

103. Hesperetin 3-O-Glucuronide 7-Sulfate beta-glucuronidase (HST_3GLC_7S_GLCAASE)
   H2O + Hesperetin 3-O-Glucuronide 7-Sulfate → D-glucuronate + H+ + Hesperetin 7-O-Sulfate  (cytosol)
   Genes: 1240764.3.1694_56.peg

104. Hesperetin 7-O-Glucuronide 3-Sulfate beta-glucuronidase (HST_7GLC_3S_GLCAASE)
   H2O + Hesperetin 7-O-Glucuronide 3-Sulfate → D-glucuronate + H+ + Hesperetin 3-O-Sulfate  (cytosol)
   Genes: 1240764.3.1694_56.peg

105. ibuprofen acyl glucuronide beta-glucuronidase (IBUPGLUC_GLCAASE)
   H2O + ibuprofen acyl glucuronide → D-glucuronate + H+ + ibuprofen-S  (cytosol)
   Genes: 1240764.3.1694_56.peg

106. Indomethacin Glucuronide beta-glucuronidase (IMN_GLC_GLCAASE)
   H2O + Indomethacin Glucuronide → D-glucuronate + H+ + Indomethacin  (cytosol)
   Genes: 1240764.3.1694_56.peg

107. Indanyl Glucuronide M1 beta-glucuronidase (INV_M1_GLCAASE)
   H2O + Indanyl Glucuronide M1 → D-glucuronate + H+ + Indinavir  (cytosol)
   Genes: 1240764.3.1694_56.peg

108. 5-aminosalicylic acid acetylation (ISNZDAc)
   Acetyl-CoA + Isoniazid ⇌ N-Acetylisoniazid + CoA  (cytosol)
   Genes: 1240764.3.1504_48.peg

109. Isosorbide 5-Mononitrate 2-Beta-D-Glucuronide beta-glucuronidase (ISOSORBIDE_5MN_GLC_GLCAASE)
   H2O + Isosorbide 5-Mononitrate 2-Beta-D-Glucuronide → D-glucuronate + Isosorbide 5-Mononitrate  (cytosol)
   Genes: 1240764.3.1694_56.peg

110. Ketoprofen Glucuronide beta-glucuronidase (KPROFEN_GLC_GLCAASE)
   H2O + Ketoprofen Glucuronide → D-glucuronate + H+ + Ketoprofen (2-(3-Benzoylphenyl)Propionic Acid)  (cytosol)
   Genes: 1240764.3.1694_56.peg

111. Losartan-N1-glucuronide beta-glucuronidase (LSTN1GLUC_GLCAASE)
   H2O + Losartan-N1-glucuronide → D-glucuronate + H+ + Losartan  (cytosol)
   Genes: 1240764.3.1694_56.peg

112. Losartan-M4 (glucuronide derivative) beta-glucuronidase (LSTNM4_GLCAASE)
   H2O + Losartan-M4 (glucuronide derivative) → D-glucuronate + H+ + Losartan-E3174/ losartan-M6  (cytosol)
   Genes: 1240764.3.1694_56.peg

113. Losartan-N2-glucuronide / Losartan-M7 beta-glucuronidase (LSTNM7_GLCAASE)
   H2O + Losartan-N2-glucuronide / Losartan-M7 → D-glucuronate + H+ + Losartan  (cytosol)
   Genes: 1240764.3.1694_56.peg

114. Midazolam-glucuronide beta-glucuronidase (MDZGLC_GLCAASE)
   H2O + Midazolam-Glucuronide → D-glucuronate + H+ + Midazolam  (cytosol)
   Genes: 1240764.3.1694_56.peg

115. Midazolam Glucuronide beta-glucuronidase (MDZ_GLC_GLCAASE)
   H2O + Midazolam Glucuronide → D-glucuronate + Midazolam  (cytosol)
   Genes: 1240764.3.1694_56.peg

116. Misonidazole Glucuronide beta-glucuronidase (MISO_GLC_GLCAASE)
   H2O + Misonidazole Glucuronide → D-glucuronate + Misonidazole  (cytosol)
   Genes: 1240764.3.1694_56.peg

117. Morphine 3-Glucuronide beta-glucuronidase (MRPHN_3GLC_GLCAASE)
   H2O + Morphine 3-Glucuronide → D-glucuronate + H+ + Morphine  (cytosol)
   Genes: 1240764.3.1694_56.peg

118. Morphine 6-Glucuronide beta-glucuronidase (MRPHN_6GLC_GLCAASE)
   H2O + Morphine 6-Glucuronide → D-glucuronate + H+ + Morphine  (cytosol)
   Genes: 1240764.3.1694_56.peg

119. Metronidazole Beta-D-Glucuronide beta-glucuronidase (MTZ_GLC_GLCAASE)
   H2O + Metronidazole Beta-D-Glucuronide → D-glucuronate + Metronidazole  (cytosol)
   Genes: 1240764.3.1694_56.peg

120. Nisoldipine (M5) Glucuronide beta-glucuronidase (NSLDP_M5_GLC_GLCAASE)
   H2O + Nisoldipine (M5) Glucuronide → D-glucuronate + H+ + Nisoldipine (M5)  (cytosol)
   Genes: 1240764.3.1694_56.peg

121. Norverapamil Glucuronide beta-glucuronidase (NVERP_GLC_GLCAASE)
   H2O + H+ + Norverapamil Glucuronide → D-glucuronate + Norverapamil  (cytosol)
   Genes: 1240764.3.1694_56.peg

122. beta-glucuronidase reaction product export Norverapamil, periplasmatic (NVERPtepp)
   Norverapamil [cytosol] → Norverapamil [periplasm]

123. Nitrazepam Microbiota nitroreduction, periplasmatic (NZP_NRepp)
   3 H+ [periplasm] + 3 NADPH [cytosol] + Nitrazepam, Benzalin, Neozepam [periplasm] ⇌ 7-Amino Nitrozepam [periplasm] + 2 H2O [periplasm] + 3 NADP+ [cytosol]

124. N-Hydroxylated Phenacetin Glucuronide beta-glucuronidase (N_OH_PHTN_GLC_GLCAASE)
   N-Hydroxylated Phenacetin Glucuronide + H2O → N-Hydroxylated Phenacetin + D-glucuronate  (cytosol)
   Genes: 1240764.3.1694_56.peg

125. O-Desmethylepigalantamine Glucuronide beta-glucuronidase (ODSM_EGLTMN_GLC_GLCAASE)
   H2O + O-Desmethylepigalantamine Glucuronide → D-glucuronate + O-Desmethylepigalantamine  (cytosol)
   Genes: 1240764.3.1694_56.peg

126. O-Desmethylgalantamine Glucuronide beta-glucuronidase (ODSM_GLTMN_GLC_GLCAASE)
   H2O + O-Desmethylgalantamine Glucuronide → D-glucuronate + O-Desmethylgalantamine  (cytosol)
   Genes: 1240764.3.1694_56.peg

127. Etravarine Monohydroxylated Glucuronide (M7) beta-glucuronidase (OH_ETR_GLC_GLCAASE)
   H2O + Etravarine Monohydroxylated Glucuronide (M7) → D-glucuronate + H+ + Etravarine Monohydroxylated (M1, M2, M3)  (cytosol)
   Genes: 1240764.3.1694_56.peg

128. Phenobarbital O-Glucuronide beta-glucuronidase (OH_PBL_GLC_GLCAASE)
   H2O + Phenobarbital O-Glucuronide → D-glucuronate + P-Hydroxyphenobarbital  (cytosol)
   Genes: 1240764.3.1694_56.peg

129. 3-(3-Hydroxyphenyl)Propionate Glucuronide beta-glucuronidase (PHPPA_GLC_GLCAASE)
   H2O + 3-(3-Hydroxyphenyl)Propionate Glucuronide → D-glucuronate + p-hydroxyphenylpropionic acid  (cytosol)
   Genes: 1240764.3.1694_56.peg

130. Phenacetin Glucuronide beta-glucuronidase (PHTN_GLC_GLCAASE)
   H2O + Phenacetin Glucuronide → N-Hydroxylated Phenacetin + D-glucuronate  (cytosol)
   Genes: 1240764.3.1694_56.peg

131. Probenecid Acyl Beta-D-Glucuronide beta-glucuronidase (PROB_GLC_GLCAASE)
   H2O + Probenecid Acyl Beta-D-Glucuronide → D-glucuronate + H+ + Probenecid  (cytosol)
   Genes: 1240764.3.1694_56.peg

132. Prontosil Glucuronide beta-glucuronidase (PRONT_GLC_GLCAASE)
   H2O + Prontosil Glucuronide → D-glucuronate + Prontosil  (cytosol)
   Genes: 1240764.3.1694_56.peg

133. Propranolol Glucuronide beta-glucuronidase (PROPL_GLC_GLCAASE)
   H2O + Propranolol Glucuronide → D-glucuronate + Propranolol  (cytosol)
   Genes: 1240764.3.1694_56.peg

134. Paroxetine Mii Glucuronide beta-glucuronidase (PRX_MII_GLC_GLCAASE)
   H2O + Paroxetine Mii Glucuronide → D-glucuronate + H+ + Paroxetine Mii  (cytosol)
   Genes: 1240764.3.1694_56.peg

135. Paroxetine Mi Glucuronide beta-glucuronidase (PRX_MI_GLC_GLCAASE)
   H2O + Paroxetine Mi Glucuronide → D-glucuronate + H+ + Paroxetine Mi  (cytosol)
   Genes: 1240764.3.1694_56.peg

136. pitavastatin-glucuronide beta-glucuronidase (PTVSTGLUC_GLCAASE)
   2 H2O + pitavastatin-glucuronide → 2 D-glucuronate + 2 H+ + pitavastatin  (cytosol)
   Genes: 1240764.3.1694_56.peg

137. pravastatin glucuronide beta-glucuronidase (PVSGLUC_GLCAASE)
   H2O + pravastatin glucuronide → D-glucuronate + pravastatin  (cytosol)
   Genes: 1240764.3.1694_56.peg

138. Lactam N-Glucuronide Of R406 beta-glucuronidase (R406_GLC_GLCAASE)
   H2O + Lactam N-Glucuronide Of R406 → D-glucuronate + H+ + R406  (cytosol)
   Genes: 1240764.3.1694_56.peg

139. Glucuronide R529 beta-glucuronidase (R529_GLC_GLCAASE)
   H2O + Glucuronide R529 → D-glucuronate + H+ + R529  (cytosol)
   Genes: 1240764.3.1694_56.peg

140. Regorafenib-glucuronide beta-glucuronidase (REGFNB_GLC_GLCAASE)
   H2O + regorafenib-N-ß-glucuronide → D-glucuronate + H+ + Regorafenib  (cytosol)
   Genes: 1240764.3.1694_56.peg

141. Repaglinide Acyl-Beta-D-Glucuronide beta-glucuronidase (REP_GLC_GLCAASE)
   H2O + Repaglinide Acyl-Beta-D-Glucuronide → D-glucuronate + H+ + Repaglinide  (cytosol)
   Genes: 1240764.3.1694_56.peg

142. SKF 104557 Carbamyl Glucuronide beta-glucuronidase (RPN_104557_CB_GLC_GLCAASE)
   H2O + SKF 104557 Carbamyl Glucuronide → CO2 + D-glucuronate + H+ + SKF 104557 (N-Despropyl Ropinirole)  (cytosol)
   Genes: 1240764.3.1694_56.peg

143. SKF 96990 Glucuronide beta-glucuronidase (RPN_96990_GLC_GLCAASE)
   H2O + SKF 96990 Glucuronide → D-glucuronate + SKF 96990  (cytosol)
   Genes: 1240764.3.1694_56.peg

144. SKF 89124 Glucuronide beta-glucuronidase (RPN_OH_GLC_GLCAASE)
   H2O + SKF 89124 Glucuronide → D-glucuronate + Hydroxy Ropinirole  (cytosol)
   Genes: 1240764.3.1694_56.peg

145. rosuvastatin-glucuronide beta-glucuronidase (RSVGLUC_GLCAASE)
   2 H2O + rosuvastatin-glucuronide → 2 D-glucuronate + 2 H+ + rosuvastatin  (cytosol)
   Genes: 1240764.3.1694_56.peg

146. R-6-Hydroxywarfarin Glucuronate beta-glucuronidase (R_6OH_WARF_GLC_GLCAASE)
   R-6-Hydroxywarfarin Glucuronate + H2O → R-6-Hydroxywarfarin + D-glucuronate + 2 H+  (cytosol)
   Genes: 1240764.3.1694_56.peg

147. R-7-Hydroxy Warfarin Glucuronate beta-glucuronidase (R_7OH_WARF_GLC_GLCAASE)
   R-7-Hydroxy Warfarin Glucuronate + H2O → R-7-Hydroxywarfarin + D-glucuronate + 2 H+  (cytosol)
   Genes: 1240764.3.1694_56.peg

148. R-8-Hydroxywarfarin Glucuronate beta-glucuronidase (R_8OH_WARF_GLC_GLCAASE)
   R-8-Hydroxywarfarin Glucuronate + H2O → R-8-Hydroxywarfarin + D-glucuronate + 2 H+  (cytosol)
   Genes: 1240764.3.1694_56.peg

149. SCH 488128 beta-glucuronidase (SCH_488128_GLCAASE)
   H2O + SCH 488128 → Ezetimibe + D-glucuronate  (cytosol)
   Genes: 1240764.3.1694_56.peg

150. SCH 57871 Glucuronide beta-glucuronidase (SCH_57871_GLC_GLCAASE)
   H2O + SCH 57871 Glucuronide → D-glucuronate + SCH 57871  (cytosol)
   Genes: 1240764.3.1694_56.peg

151. Selenate reductase (2-demethylmenaquinone), periplasmatic (SELRdmqpp)
   2-Demethylmenaquinol 8 [cytosol] + selenate [periplasm] → 2-Demethylmenaquinone 8 [cytosol] + H2O [periplasm] + selenite [periplasm]

152. Selenate reductase (Menaquinol), periplasmatic (SELRmqpp)
   Menaquinol 8 [cytosol] + selenate [periplasm] → H2O [periplasm] + Menaquinone 8 [cytosol] + selenite [periplasm]

153. Nw 1689 Acyl Glucuronide beta-glucuronidase (SFND_1689_GLC_GLCAASE)
   H2O + Nw 1689 Acyl Glucuronide → D-glucuronate + H+ + Nw 1689 (N-Dealkylated Safinamide)  (cytosol)
   Genes: 1240764.3.1694_56.peg

154. Sulfathiazole Glucuronide beta-glucuronidase (SFTZ_GLC_GLCAASE)
   H2O + Sulfathiazole Glucuronide → D-glucuronate + Sulfathiazole  (cytosol)
   Genes: 1240764.3.1694_56.peg

155. simvastatin-acyl-glucuronide beta-glucuronidase (SIMVGLUC_GLCAASE)
   H2O + simvastatin-acyl-glucuronide → D-glucuronate + H+ + simvastatin dihydroxy acid form  (cytosol)
   Genes: 1240764.3.1694_56.peg

156. 2-Sulfamoylacetylphenol Glucuronide beta-glucuronidase (SMAP_GLC_GLCAASE)
   H2O + 2-Sulfamoylacetylphenol Glucuronide → D-glucuronate + H+ + 2-Sulfamoylacetylphenol  (cytosol)
   Genes: 1240764.3.1694_56.peg

157. SN38 glucuronide beta-glucuronidase (SN38G_GLCAASE)
   H2O + SN38 glucuronide → D-glucuronate + H+ + SN-38  (cytosol)
   Genes: 1240764.3.1694_56.peg

158. Sulfinpyrazone Glucuronide beta-glucuronidase (SPZ_GLC_GLCAASE)
   H2O + Sulfinpyrazone Glucuronide → D-glucuronate + Sulfinpyrazone  (cytosol)
   Genes: 1240764.3.1694_56.peg

159. Sulfinpyrazone Sulfone Glucuronide beta-glucuronidase (SPZ_SFN_GLC_GLCAASE)
   H2O + Sulfinpyrazone Sulfone Glucuronide → D-glucuronate + Sulfinpyrazone Sulfone  (cytosol)
   Genes: 1240764.3.1694_56.peg

160. Sitagliptin M3 (Ether Glucuronide Conjugate Of A Hydroxylated Derivative) beta-glucuronidase (STG_M3_GLCAASE)
   H2O + Sitagliptin M3 (Ether Glucuronide Conjugate Of A Hydroxylated Derivative) → D-glucuronate + Sitagliptin  (cytosol)
   Genes: 1240764.3.1694_56.peg

161. Sitagliptin M4 (N-Carbomyl Glucuronide Conjugate) beta-glucuronidase (STG_M4_GLCAASE)
   H2O + H+ + Sitagliptin M4 (N-Carbomyl Glucuronide Conjugate) → CO2 + D-glucuronate + Sitagliptin  (cytosol)
   Genes: 1240764.3.1694_56.peg

162. S-4-Hydroxywarfarin Glucuronate beta-glucuronidase (S_4OH_WARF_GLC_GLCAASE)
   S-4-Hydroxywarfarin Glucuronate + H2O → S-4-Hydroxywarfarin + D-glucuronate + 2 H+  (cytosol)
   Genes: 1240764.3.1694_56.peg

163. S-6-Hydroxywarfarin Glucuronate beta-glucuronidase (S_6OH_WARF_GLC_GLCAASE)
   S-6-Hydroxywarfarin Glucuronate + H2O → S-6-Hydroxywarfarin + D-glucuronate + 2 H+  (cytosol)
   Genes: 1240764.3.1694_56.peg

164. N-(2-Methyl-3-Chlorophenyl)-Anthranilic Acid beta-glucuronidase (TAT_GLCAASE)
   H2O + N-(2-Methyl-3-Chlorophenyl)-Anthranilic Acid → D-glucuronate + H+ + Tolfenamic Acid  (cytosol)
   Genes: 1240764.3.1694_56.peg

165. Troglitazone Glucuronide beta-glucuronidase (TGZ_GLC_GLCAASE)
   H2O + Troglitazone Glucuronide → D-glucuronate + Troglitazone  (cytosol)
   Genes: 1240764.3.1694_56.peg

166. NAD(P) transhydrogenase, periplasmatic (THD2pp), EC 1.6.1.1
   2 H+ [periplasm] + NADH [cytosol] + NADP+ [cytosol] → 2 H+ [cytosol] + NAD+ [cytosol] + NADPH [cytosol]

167. N-(2-Hydroxymethyl-3-Chlorophenyl)-Anthranilic Acid beta-glucuronidase (TLF_A_M1_GLCAASE)
   H2O + N-(2-Hydroxymethyl-3-Chlorophenyl)-Anthranilic Acid → D-glucuronate + H+ + Tolfenamic Acid 2  (cytosol)
   Genes: 1240764.3.1694_56.peg

168. N-(2-Hydroxymethyl-3-Chloro-4-Hydroxyphenyl)-Anthranilic Acid beta-glucuronidase (TLF_A_M2_GLCAASE)
   H2O + N-(2-Hydroxymethyl-3-Chloro-4-Hydroxyphenyl)-Anthranilic Acid → D-glucuronate + H+ + Tolfenamic Acid 2A  (cytosol)
   Genes: 1240764.3.1694_56.peg

169. N-(2-Formyl-3-Chlorophenyl) Anthranilic Acid beta-glucuronidase (TLF_A_M3_GLCAASE)
   H2O + N-(2-Formyl-3-Chlorophenyl) Anthranilic Acid → D-glucuronate + H+ + Tolfenamic Acid 3  (cytosol)
   Genes: 1240764.3.1694_56.peg

170. Tolfenamic Acid M4A beta-glucuronidase (TLF_A_M4A_GLCAASE)
   H2O + Tolfenamic Acid M4A → D-glucuronate + H+ + Tolfenamic Acid 1A  (cytosol)
   Genes: 1240764.3.1694_56.peg

171. N-(2-Methyl-3- Chloro-4-Hydroxyphenyl)-Anthranilic Acid beta-glucuronidase (TLF_A_M4_GLCAASE)
   H2O + N-(2-Methyl-3- Chloro-4-Hydroxyphenyl)-Anthranilic Acid → D-glucuronate + H+ + Tolfenamic Acid 1A  (cytosol)
   Genes: 1240764.3.1694_56.peg

172. Tolfenamic Acid M5A beta-glucuronidase (TLF_A_M5A_GLCAASE)
   H2O + Tolfenamic Acid M5A → D-glucuronate + Tolfenamic Acid 1B  (cytosol)
   Genes: 1240764.3.1694_56.peg

173. Tolfenamic Acid M5B beta-glucuronidase (TLF_A_M5B_GLCAASE)
   H2O + Tolfenamic Acid M5B → D-glucuronate + N-(2-Methyl-3-Chloro-5-Hydroxyphenyl)-Anthranilic Acid  (cytosol)
   Genes: 1240764.3.1694_56.peg

174. N-(2-Methyl-3-Chloro-5-Hydroxyphenyl)-Anthranilic Acid beta-glucuronidase (TLF_A_M5_GLCAASE)
   H2O + N-(2-Methyl-3-Chloro-5-Hydroxyphenyl)-Anthranilic Acid → D-glucuronate + H+ + Tolfenamic Acid 1B  (cytosol)
   Genes: 1240764.3.1694_56.peg

175. N-(2-Carboxy-3-Chlorophenyl)-Anthranilic Acid beta-glucuronidase (TLF_A_M6_GLCAASE)
   H2O + N-(2-Carboxy-3-Chlorophenyl)-Anthranilic Acid → D-glucuronate + H+ + Tolfenamic Acid 4  (cytosol)
   Genes: 1240764.3.1694_56.peg

176. N-(2-Methyl-3-Chloro-4-Metoxyphenyl)-Anthranilic Acid beta-glucuronidase (TLF_A_M9_GLCAASE)
   H2O + N-(2-Methyl-3-Chloro-4-Metoxyphenyl)-Anthranilic Acid → D-glucuronate + H+ + Tolfenamic Acid 1X  (cytosol)
   Genes: 1240764.3.1694_56.peg

177. Telmisartan Glucuronide beta-glucuronidase (TLMS_GLC_GLCAASE)
   H2O + Telmisartan Glucuronide → D-glucuronate + H+ + Telmisartan  (cytosol)
   Genes: 1240764.3.1694_56.peg

178. Tolcapone N-Acetyl Amino Glucuronide beta-glucuronidase (TOLCP_AC_GLC_GLCAASE)
   H2O + Tolcapone N-Acetyl Amino Glucuronide → D-glucuronate + Tolcapone N-Acetyl Amino Metabolite  (cytosol)
   Genes: 1240764.3.1694_56.peg

179. Tolcapone Amine Glucuronide beta-glucuronidase (TOLCP_AM_GLC_GLCAASE)
   H2O + Tolcapone Amine Glucuronide → D-glucuronate + Tolcapone Amine Derivative  (cytosol)
   Genes: 1240764.3.1694_56.peg

180. Tolcapone 3-Beta-D-Glucuronide beta-glucuronidase (TOLCP_GLC_GLCAASE)
   H2O + Tolcapone 3-Beta-D-Glucuronide → D-glucuronate + Tolcapone  (cytosol)
   Genes: 1240764.3.1694_56.peg

181. Tempol 1-O-Glucuronide And 4-O-Glucoside beta-glucuronidase (TPNO_1GLC_4G_GLCAASE)
   H2O + Tempol 1-O-Glucuronide And 4-O-Glucoside → D-glucuronate + H+ + Tempol 4-O-Glucoside  (cytosol)
   Genes: 1240764.3.1694_56.peg

182. Tempol 4-O-Glucuronide beta-glucuronidase (TPNO_4GLC_GLCAASE)
   H2O + Tempol 4-O-Glucuronide → D-glucuronate + H+ + Tempol Hydroxylamine  (cytosol)
   Genes: 1240764.3.1694_56.peg

183. thiomethyl-sulphoxide-acetaminophen-glucuronide beta-glucuronidase (TSACMGLUC_GLCAASE)
   H2O + thiomethyl-sulphoxide-acetaminophen-glucuronide → D-glucuronate + thiomethyl-sulphoxide-conjugate-acetaminophen  (cytosol)
   Genes: 1240764.3.1694_56.peg

184. Eltrombopag M3 (Glucuronide Conjugate) beta-glucuronidase (ELTR_M3_GLCAASE)
   2 S-Adenosyl-L-homocysteine + Eltrombopag M3 (Glucuronide Conjugate) + 4 H+ + 2 NADH → 2 S-Adenosyl-L-methionine + D-glucuronate + 2 NAD+ + Sb-611855 (Intermediate Of M3)  (cytosol)
   Genes: 1240764.3.1694_56.peg

185. glucuronide-conjugate of 3-methoxy-acetaminophen beta-glucuronidase (GLC3MEACP_GLCAASE)
   S-Adenosyl-L-methionine + glucuronide-conjugate of 3-methoxy-acetaminophen + H2O → 3-methoxy-acetaminophen + S-Adenosyl-L-homocysteine + D-glucuronate + H+  (cytosol)
   Genes: 1240764.3.1694_56.peg

Genes: 1240764.3.1694_56.peg, 1240764.3.2377_36.peg, 1240764.3.1504_48.peg, 1240764.3.122.peg